# Pyrimidine metabolism - Chlamydia pneumoniae CWL029
KEGG pathway cpn00240
Organism: Chlamydia pneumoniae CWL029 (Prokaryotes > Bacteria > Chlamydiota > Chlamydia)
Genes are placed on KEGG's reference pathway by orthology. The organism may not use every step.
Class: Metabolism > Nucleotide metabolism

## Pyrimidine ribonucleotide biosynthesis, UMP => UDP/UTP,CDP/CTP (module M00052, complete in this genome)
1. UMP <=> UDP. ATP + UMP <=> ADP + UDP (R00158, EC 2.7.4.22). Catalysed by uridylate kinase: pyrH (CPn_0698).
2. UDP <=> UTP. ATP + UDP <=> ADP + UTP (R00156, EC 2.7.4.6). Catalysed by nucleoside-diphosphate kinase: ndk (CPn_0619).
3. UTP => CTP. ATP + UTP + Ammonia <=> ADP + Orthophosphate + CTP (R00571, EC 6.3.4.2). Catalysed by CTP synthase: pyrG (CPn_0236). Alternatively: ATP + UTP + L-Glutamine + H2O <=> ADP + Orthophosphate + CTP + L-Glutamate (R00573, EC 6.3.4.2). Catalysed by CTP synthase: pyrG.
4. CTP <=> CDP. ATP + CDP <=> ADP + CTP (R00570, EC 2.7.4.6). Catalysed by nucleoside-diphosphate kinase: ndk.

## Deoxyribonucleotide biosynthesis, ADP/GDP/CDP/UDP => dATP/dGTP/dCTP/dUTP (module M00053, complete in this genome)
1. ADP => dADP. dADP + Thioredoxin disulfide + H2O <=> Thioredoxin + ADP (R02017, EC 1.17.4.1). Catalysed by ribonucleoside-diphosphate reductase alpha chain: nrdA (CPn_0984); ribonucleoside-diphosphate reductase beta chain: nrdB (CPn_0985).
2. dADP => dATP. ATP + dADP <=> ADP + dATP (R01137, EC 2.7.4.6). Catalysed by nucleoside-diphosphate kinase: ndk.
3. New starting compound: GDP => dGDP. dGDP + Thioredoxin disulfide + H2O <=> GDP + Thioredoxin (R02019, EC 1.17.4.1). Catalysed by ribonucleoside-diphosphate reductase alpha chain: nrdA; ribonucleoside-diphosphate reductase beta chain: nrdB.
4. dGDP => dGTP. ATP + dGDP <=> ADP + dGTP (R01857, EC 2.7.4.6). Catalysed by nucleoside-diphosphate kinase: ndk.
5. New starting compound: CDP => dCDP. dCDP + Thioredoxin disulfide + H2O <=> Thioredoxin + CDP (R02024, EC 1.17.4.1). Catalysed by ribonucleoside-diphosphate reductase alpha chain: nrdA; ribonucleoside-diphosphate reductase beta chain: nrdB.
6. dCDP <=> dCTP. ATP + dCDP <=> ADP + dCTP (R02326, EC 2.7.4.6). Catalysed by nucleoside-diphosphate kinase: ndk.
7. New starting compound: UDP => dUDP. dUDP + Thioredoxin disulfide + H2O <=> Thioredoxin + UDP (R02018, EC 1.17.4.1). Catalysed by ribonucleoside-diphosphate reductase alpha chain: nrdA; ribonucleoside-diphosphate reductase beta chain: nrdB.
8. dUDP <=> dUTP. ATP + dUDP <=> ADP + dUTP (R02331, EC 2.7.4.6). Catalysed by nucleoside-diphosphate kinase: ndk.

## Pyrimidine deoxyribonucleotide biosynthesis, UDP => dTTP (module M00938, partly present)
1. UDP => dUDP. Reaction R02018 (nrdA, nrdB), as in step 7 of module M00053.
2. dUDP <=> dUTP. Reaction R02331 (ndk), as in step 8 of module M00053.
3. dUTP => dUMP. dUTP + H2O <=> dUMP + Diphosphate (R02100, EC 3.6.1.23). Catalysed by dUTP diphosphatase: dut (CPn_0059).
4. dUMP => dTMP. Reaction R02101 or R06613. No gene is listed for this step.
5. dTMP => dTDP. ATP + dTMP <=> ADP + dTDP (R02094, EC 2.7.4.9). Catalysed by dTMP kinase: tdk (CPn_0273).
6. dTDP <=> dTTP. ATP + dTDP <=> ADP + dTTP (R02093, EC 2.7.4.6). Catalysed by nucleoside-diphosphate kinase: ndk.

## Further reactions
  Orotate + 5-Phospho-alpha-D-ribose 1-diphosphate <=> Orotidine 5'-phosphate. Orotidine 5'-phosphate + Diphosphate <=> Orotate + 5-Phospho-alpha-D-ribose 1-diphosphate (R01870, EC 2.4.2.10). Catalysed by orotate phosphoribosyltransferase: CPn_0608.
  UMP => Uridine. UMP + H2O <=> Uridine + Orthophosphate (R00963, EC 3.1.3.5). Catalysed by 5'/3'-nucleotidase: surE (CPn_0262).
  Uridine => UMP. ATP + Uridine <=> ADP + UMP (R00964, EC 2.7.1.48). Catalysed by uridine kinase: CPn_0735.
  Uridine => UMP. UTP + Uridine <=> UDP + UMP (R00967). Catalysed by uridine kinase: CPn_0735.
  Uridine => UMP. GTP + Uridine <=> GDP + UMP (R00968, EC 2.7.1.48). Catalysed by uridine kinase: CPn_0735.
  Uridine => UMP. ITP + Uridine <=> IDP + UMP (R00970). Catalysed by uridine kinase: CPn_0735.
  Uridine => UMP. dGTP + Uridine <=> dGDP + UMP (R01880). Catalysed by uridine kinase: CPn_0735.
  Uridine => UMP. dTTP + Uridine <=> dTDP + UMP (R02097). Catalysed by uridine kinase: CPn_0735.
  Uridine => UMP. dCTP + Uridine <=> dCDP + UMP (R02327). Catalysed by uridine kinase: CPn_0735.
  Uridine => UMP. dUTP + Uridine <=> dUDP + UMP (R02332). Catalysed by uridine kinase: CPn_0735.
  dUMP => dUDP. ATP + dUMP <=> ADP + dUDP (R02098, EC 2.7.4.9). Catalysed by dTMP kinase: tdk.
  dUMP => Deoxyuridine. dUMP + H2O <=> Deoxyuridine + Orthophosphate (R02102, EC 3.1.3.5). Catalysed by 5'/3'-nucleotidase: surE.
  dTMP => Thymidine. dTMP + H2O <=> Thymidine + Orthophosphate (R01569, EC 3.1.3.5). Catalysed by 5'/3'-nucleotidase: surE.
  dTTP => dTMP. dTTP + H2O <=> dTMP + Diphosphate (R11323, EC 3.6.1.-). Catalysed by nucleoside triphosphate pyrophosphatase: maf (CPn_0022).
  UTP => UMP. UTP + H2O <=> UMP + Diphosphate (R00662, EC 3.6.1.-). Catalysed by nucleoside triphosphate pyrophosphatase: maf.
  CTP => CMP. CTP + H2O <=> CMP + Diphosphate (R00515, EC 3.6.1.-). Catalysed by nucleoside triphosphate pyrophosphatase: maf.
  Cytidine => CMP. ATP + Cytidine <=> ADP + CMP (R00513, EC 2.7.1.48). Catalysed by uridine kinase: CPn_0735.
  CMP => Cytidine. CMP + H2O <=> Cytidine + Orthophosphate (R00511, EC 3.1.3.5). Catalysed by 5'/3'-nucleotidase: surE.
  Cytidine => CMP. UTP + Cytidine <=> UDP + CMP (R00516). Catalysed by uridine kinase: CPn_0735.
  CMP <=> CDP. ATP + CMP <=> ADP + CDP (R00512, EC 2.7.4.25). Catalysed by CMP/dCMP kinase: cmk (CPn_0568).
  dCMP => Deoxycytidine. dCMP + H2O <=> Deoxycytidine + Orthophosphate (R01664, EC 3.1.3.5). Catalysed by 5'/3'-nucleotidase: surE.
  dCMP <=> dCDP. ATP + dCMP <=> ADP + dCDP (R01665, EC 2.7.4.25). Catalysed by CMP/dCMP kinase: cmk.
  2'-Deoxy-5-hydroxymethylcytidine-5'-diphosphate => 2'-Deoxy-5-hydroxymethylcytidine-5'-triphosphate. 2'-Deoxy-5-hydroxymethylcytidine-5'-diphosphate + ATP <=> 2'-Deoxy-5-hydroxymethylcytidine-5'-triphosphate + ADP (R00139, EC 2.7.4.6). Catalysed by nucleoside-diphosphate kinase: ndk.
  dCTP => dUTP. dCTP + H2O <=> dUTP + Ammonia (R02325, EC 3.5.4.13). Catalysed by dCTP deaminase: dcd (CPn_0392).
  Cytidine => CMP. GTP + Cytidine <=> GDP + CMP (R00517, EC 2.7.1.48). Catalysed by uridine kinase: CPn_0735.
  Cytidine => CMP. dATP + Cytidine <=> dADP + CMP (R01548). Catalysed by uridine kinase: CPn_0735.
  Cytidine => CMP. dGTP + Cytidine <=> dGDP + CMP (R02091). Catalysed by uridine kinase: CPn_0735.
  Cytidine => CMP. dCTP + Cytidine <=> dCDP + CMP (R02371). Catalysed by uridine kinase: CPn_0735.
  Cytidine => CMP. dUTP + Cytidine <=> dUDP + CMP (R02372). Catalysed by uridine kinase: CPn_0735.
  3'-UMP => Uridine. 3'-UMP + H2O <=> Uridine + Orthophosphate (R01877, EC 3.1.3.6). Catalysed by 5'/3'-nucleotidase: surE.
  3'-CMP => Cytidine. 3'-CMP + H2O <=> Cytidine + Orthophosphate (R02370, EC 3.1.3.6). Catalysed by 5'/3'-nucleotidase: surE.

## Modules complete in this genome
  Pyrimidine ribonucleotide biosynthesis, UMP => UDP/UTP,CDP/CTP (M00052)
  Deoxyribonucleotide biosynthesis, ADP/GDP/CDP/UDP => dATP/dGTP/dCTP/dUTP (M00053)
